# Sulfur cycle - Burkholderia cenocepacia DDS 22E-1
KEGG pathway bcen01320
Organism: Burkholderia cenocepacia DDS 22E-1 (Prokaryotes > Bacteria > Betaproteobacteria > Burkholderia)
Derived from the reference map by orthology, which does not show that the pathway is active here.
Class: Pathway map

Sulfur is one of the six most common chemical elements CHNOPS that constitute living organisms. This map shows a biogeochemical cycle of sulfur compounds and how different microorganisms are responsible for chemical transformations under different environments including atmospheric, hydrospheric and lithospheric environments. Details of chemical reactions and responsible enzymes are shown in map00920 for Sulfur metabolism. Here chemical transformations are represented by KEGG modules, including sulfur reduction from elemental sulfur to hydrogen sulfide by sulfur-reducing bacteria and archaea, sulfide oxidation from hydrogen sulfide to elemental sulfur by sulfur-oxidizing phototrophs, sulfur oxidataion from thiosulfate to sulfate by sulfur-oxidizing chemotrophs, dissimilatory sulfate reduction by sulfate-reducing bacteria and archaea, and assimilatory sulfate reduction by both prokaryotes and eukaryotes excluding animals.

Assimilatory sulfate reduction, sulfate => H2S (module M00176, complete in this genome)
(1) Sulfate => Adenylyl sulfate. ATP + Sulfate <=> Diphosphate + Adenylyl sulfate (R00529, EC 2.7.7.4). Catalysed by bifunctional enzyme CysN/CysC: cysC (DM39_2268); sulfate adenylyltransferase subunit 1: cysN (DM39_2559); sulfate adenylyltransferase subunit 2: cysD (DM39_2267), cysD (DM39_2560).
(2) Adenylyl sulfate => 3'-Phosphoadenylyl sulfate. ATP + Adenylyl sulfate <=> ADP + 3'-Phosphoadenylyl sulfate (R00509, EC 2.7.1.25). Catalysed by adenylylsulfate kinase: cysC (DM39_2243), cysC (DM39_7165); bifunctional enzyme CysN/CysC: cysC.
(3) 3'-Phosphoadenylyl sulfate => Sulfite. Thioredoxin + 3'-Phosphoadenylyl sulfate <=> Thioredoxin disulfide + Sulfite + Adenosine 3',5'-bisphosphate (R02021, EC 1.8.4.8). Catalysed by phosphoadenosine phosphosulfate reductase: DM39_2561.
(4) Sulfite => Hydrogen sulfide. Hydrogen sulfide + 3 NADP+ + 3 H2O <=> Sulfite + 3 NADPH + 3 H+ (R00858, EC 1.8.1.2). Catalysed by sulfite reductase (NADPH) flavoprotein alpha-component: DM39_6161; sulfite reductase (NADPH) hemoprotein beta-component: DM39_2563, DM39_6171.

Further reactions
Thiosulfate => Tetrathionate. 2 Thiosulfate + 2 Ferricytochrome c <=> Tetrathionate + 2 Ferrocytochrome c (R00029, EC 1.8.2.2). Catalysed by thiosulfate dehydrogenase: DM39_5393.

Modules complete in this genome
Assimilatory sulfate reduction, sulfate => H2S (M00176)
